One subsystem of Gut microbiome atlas model msp_0030, a genome-scale metabolic model of Klebsiella pneumoniae (metagenomic species pangenome msp_0030): 3 reactions.
The model file names no subsystems; reactions are grouped by the subsystem or pathway that their identifiers have in BiGG, VMH, KEGG or MetaCyc, so a group may be only a fragment of its pathway.

1. Aldehyde:NAD+ oxidoreductase, EC 1.2.1.3
   H2O + NAD + Perillaldehyde -> NADH + 2 H+ + Perillic acid  (cytosol)

2. cis-2-Methyl-5-isopropylhexa-2,5-dienoyl-CoA hydro-lyase, EC 4.2.1.17
   H2O + cis-2-Methyl-5-isopropylhexa-2,5-dienoyl-CoA <-> 3-Hydroxy-2,6-dimethyl-5-methylene-heptanoyl-CoA  (cytosol)

3. trans-2-Methyl-5-isopropylhexa-2,5-dienoyl-CoA hydro-lyase, EC 4.2.1.17
   H2O + trans-2-Methyl-5-isopropylhexa-2,5-dienoyl-CoA <-> 3-Hydroxy-2,6-dimethyl-5-methylene-heptanoyl-CoA  (cytosol)

Subsystem: Limonene and pinene degradation